One subsystem of GCA_025148125.1 (dienerlab/2026_strain_course), a genome-scale metabolic model of an organism or community that the file does not name: 3 reactions and 3 genes.

1. GTP 8,9-lyase (cyclic pyranopterin monophosphate-forming), EC 4.1.99.22
   H2O + GTP → PPi + H+ + 8-amino-2,12,12-trihydroxy-4,4a,5a,6,9,10,11,11a,12,12a-decahydro-[1,3,2]dioxaphosphinino[4',5':5,6]pyrano[3,2-g]pteridine 2-oxide  (cytosol)
   Genes: CP102267_1_478

2. RXN-9787, EC 2.8.1.7
   L-Cysteine + a [ThiI sulfur-carrier protein]-L-cysteine → L-Alanine + a ThiI persulfide  (cytosol)
   Genes: CP102267_1_2738 or CP102267_1_2862

3. RXN-9788, EC 2.8.1.7
   2 Reducedferredoxin + a ThiI persulfide + Adenylated-ThiS-Proteins → AMP + 2 Oxidizedferredoxin + a [ThiI sulfur-carrier protein]-L-cysteine + C-terminal Gly-NH-CH(2)-C(O)SH residue  (cytosol)
   Genes: CP102267_1_2738 or CP102267_1_2862

Genes: CP102267_1_478, CP102267_1_2738, CP102267_1_2862

Subsystem: molybdopterin biosynthesis